Inositol phosphate metabolism in an organism or community that the file does not name
Subsystem of Aliivibrio_sp_A16_bc60_testmultiplegenomes (TheMEMOLab/SalmonMicrobialGenomeAtlas_SMGA), a genome-scale metabolic model of an organism or community that the file does not name. It holds 3 reactions and 1 gene.

1. Myo-Inositol 1-Phosphatase (MI1PP), EC 3.1.3.25
   Water + 1D-myo-inositol 1-phosphate(2-) → myo-inositol + hydrogenphosphate  (cytosol)
   Genes: Aliivibrio_sp._A16_bc60__testmultiplegenomes.RAST.CDS.1216

2. Myo-Inositol 3-Phosphatase (MI3PP), EC 3.1.3.25
   Water + 1D-myo-inositol 3-phosphate(2-) → myo-inositol + hydrogenphosphate  (cytosol)
   Genes: Aliivibrio_sp._A16_bc60__testmultiplegenomes.RAST.CDS.1216

3. Myo-Inositol 4-Phosphatase (MI4PP), EC 3.1.3.25
   Water + 1D-myo-inositol 4-phosphate(2-) → myo-inositol + hydrogenphosphate  (cytosol)
   Genes: Aliivibrio_sp._A16_bc60__testmultiplegenomes.RAST.CDS.1216